A KEGG organism pathway
Organism: Methylomonas paludis (Prokaryotes > Bacteria > other Gammaproteobacteria > Methylomonas)
Genes are placed on KEGG's reference pathway by orthology. The organism may not use every step.

Reaction sequence 1:
1) Nitrate => Nitrite. Nitrite + Acceptor + H2O <=> Nitrate + Reduced acceptor (R00798, EC 1.7.99.-). Catalysed by assimilatory nitrate reductase catalytic subunit: KEF85_12060.
2) Nitrite => Ammonia. Ammonia + 3 NAD+ + 2 H2O <=> Nitrite + 3 NADH + 3 H+ (R00787, EC 1.7.1.15, 1.7.1.4). Catalysed by nitrite reductase (NADH) large subunit: nirB (KEF85_12045); nitrite reductase (NADH) small subunit: nirD (KEF85_12050); nitrite reductase [NAD(P)H] large subunit: KEF85_12055. Alternatively: Ammonia + 3 NADP+ + 2 H2O <=> Nitrite + 3 NADPH + 3 H+ (R00789, EC 1.7.1.4). Catalysed by nitrite reductase [NAD(P)H] large subunit: KEF85_12055.

Further reactions:
- Nitrogen => Ammonia. 16 ATP + Nitrogen + 8 Reduced ferredoxin + 8 H+ + 16 H2O <=> 16 Orthophosphate + 16 ADP + 8 Oxidized ferredoxin + 2 Ammonia + Hydrogen (R05185, EC 1.18.6.1). Catalysed by nitrogenase molybdenum-iron protein alpha chain: nifD (KEF85_00380); nitrogenase iron protein NifH: nifH (KEF85_00385); nitrogenase molybdenum-iron protein beta chain: nifK (KEF85_00375).
- Ammonia => Hydroxylamine. Ammonia + Oxygen + Ubiquinol <=> Hydroxylamine + H2O + Ubiquinone (R00148, EC 1.14.99.39). Catalysed by methane/ammonia monooxygenase subunit B: KEF85_05600, KEF85_15095; methane/ammonia monooxygenase subunit C: KEF85_05605, KEF85_15105.

The pathway described above: Nitrogen cycle - Methylomonas paludis
KEGG pathway mpad01310
Class: Pathway map

This map is essentially the same as map00910 Nitrogen metabolism, but an emphasis here is how chemical compounds are transformed as a biogeochemical cycle and how different microorganisms are involved in specific transformation processes represented by KEGG module M numbers. They include: nitrogen fixation of converting atmospheric nitrogen to ammonia by diazotrophs, such as Rhizobium and Klebsiella, nitrification or oxidation of ammonia to nitrite and nitrate by denitrifying bacteria, such as Nitrosospira, denitrification or reduction of nitrate ultimately to molecular nitrogen by denitrifying bacteria, such as Pseudomonas, dissimilatory nitrate reduction from nitrate to ammonia by many bacteria including Enterobacteria, and annamox or anaerobic ammonium oxidation for conversion of nitrite and ammonium ion directly to molecular nitrogen by certain Planctomycetota. In the nitrogen cycle, eukaryotes are involved only in the energy-consuming assimilatory nitrate reduction. More details of organism groups responsible for each transformation step can be viewed from Taxonomy mapping.

Modules complete in this genome:
- Nitrogen fixation, nitrogen => ammonia (M00175)
